A KEGG organism pathway
Organism: Alteromonas sp. RW2A1 (Prokaryotes > Bacteria > other Gammaproteobacteria > Alteromonas)
Genes are placed on KEGG's reference pathway by orthology. The organism may not use every step.

[Reaction sequence 1]
(1) Acetyl-CoA + Oxaloacetate <=> Citrate. Citrate + CoA <=> Acetyl-CoA + H2O + Oxaloacetate (R00351, EC 2.3.3.1, 2.3.3.5). Catalysed by citrate synthase: BM528_10305; 2-methylcitrate synthase: BM528_14380.
(2) Citrate <=> Isocitrate. Citrate <=> cis-Aconitate + H2O (R01325, EC 4.2.1.3). Catalysed by aconitate hydratase 2 / 2-methylisocitrate dehydratase: BM528_04405; aconitate hydratase A / 2-methylisocitrate dehydratase: BM528_01820. Then: Isocitrate <=> cis-Aconitate + H2O (R01900, EC 4.2.1.3). Catalysed by aconitate hydratase 2 / 2-methylisocitrate dehydratase: BM528_04405; aconitate hydratase A / 2-methylisocitrate dehydratase: BM528_01820. Alternatively: Citrate <=> Isocitrate (R01324, EC 4.2.1.3). Catalysed by aconitate hydratase 2 / 2-methylisocitrate dehydratase: BM528_04405; aconitate hydratase A / 2-methylisocitrate dehydratase: BM528_01820.
(3) Isocitrate => 2-Oxoglutarate. Isocitrate + NADP+ <=> Oxalosuccinate + NADPH + H+ (R01899, EC 1.1.1.42). Catalysed by isocitrate dehydrogenase: BM528_06235. Then: Oxalosuccinate <=> 2-Oxoglutarate + CO2 (R00268, EC 1.1.1.42). Catalysed by isocitrate dehydrogenase: BM528_06235. Alternatively: Isocitrate + NADP+ <=> 2-Oxoglutarate + CO2 + NADPH + H+ (R00267, EC 1.1.1.42). Catalysed by isocitrate dehydrogenase: BM528_06235. Alternatively: Isocitrate + NAD+ <=> 2-Oxoglutarate + CO2 + NADH + H+ (R00709, EC 1.1.1.41). Catalysed by isocitrate dehydrogenase (NAD+): BM528_04275.
(4) 2-Oxoglutarate + Enzyme N6-(lipoyl)lysine => [Dihydrolipoyllysine-residue succinyltransferase] S-succinyldihydrolipoyllysine. 2-Oxoglutarate + Thiamin diphosphate <=> 3-Carboxy-1-hydroxypropyl-ThPP + CO2 (R00621, EC 1.2.4.2). Catalysed by 2-oxoglutarate dehydrogenase E1 component: BM528_10280. Then: 3-Carboxy-1-hydroxypropyl-ThPP + Enzyme N6-(lipoyl)lysine <=> [Dihydrolipoyllysine-residue succinyltransferase] S-succinyldihydrolipoyllysine + Thiamin diphosphate (R03316, EC 1.2.4.2). Catalysed by 2-oxoglutarate dehydrogenase E1 component: BM528_10280. Alternatively: 2-Oxoglutarate + Enzyme N6-(lipoyl)lysine <=> [Dihydrolipoyllysine-residue succinyltransferase] S-succinyldihydrolipoyllysine + CO2 (R01700, EC 1.2.4.2). Catalysed by 2-oxoglutarate dehydrogenase E1 component: BM528_10280.
(5) [Dihydrolipoyllysine-residue succinyltransferase] S-succinyldihydrolipoyllysine <=> Succinyl-CoA + Enzyme N6-(dihydrolipoyl)lysine. Succinyl-CoA + Enzyme N6-(dihydrolipoyl)lysine <=> CoA + [Dihydrolipoyllysine-residue succinyltransferase] S-succinyldihydrolipoyllysine (R02570, EC 2.3.1.61). Catalysed by 2-oxoglutarate dehydrogenase E2 component (dihydrolipoamide succinyltransferase): BM528_10275.
(6) Enzyme N6-(dihydrolipoyl)lysine <=> Enzyme N6-(lipoyl)lysine. Enzyme N6-(dihydrolipoyl)lysine + NAD+ <=> Enzyme N6-(lipoyl)lysine + NADH + H+ (R07618, EC 1.8.1.4). Catalysed by dihydrolipoyl dehydrogenase: BM528_13820.
(7) Succinyl-CoA <=> Succinate. ATP + Succinate + CoA <=> ADP + Orthophosphate + Succinyl-CoA (R00405, EC 6.2.1.5). Catalysed by succinyl-CoA synthetase alpha subunit: BM528_10265; succinyl-CoA synthetase beta subunit: BM528_10270.
(8) Succinate <=> Fumarate. Quinone + Succinate <=> Hydroquinone + Fumarate (R02164, EC 1.3.5.1). Catalysed by succinate dehydrogenase flavoprotein subunit: BM528_10290; succinate dehydrogenase iron-sulfur subunit: BM528_10285; succinate dehydrogenase cytochrome b subunit: BM528_10300; succinate dehydrogenase membrane anchor subunit: BM528_10295.
(9) Fumarate <=> (S)-Malate. (S)-Malate <=> Fumarate + H2O (R01082, EC 4.2.1.2). Catalysed by fumarate hydratase, class I: BM528_04600; fumarate hydratase, class II: aspA (BM528_14565).
(10) (S)-Malate <=> Oxaloacetate. (S)-Malate + NAD+ <=> Oxaloacetate + NADH + H+ (R00342, EC 1.1.1.37). Catalysed by malate dehydrogenase: BM528_15485.

[Reaction sequence 2]
(1) Pyruvate + Thiamin diphosphate => 2-(alpha-Hydroxyethyl)thiamine diphosphate. Pyruvate + Thiamin diphosphate <=> 2-(alpha-Hydroxyethyl)thiamine diphosphate + CO2 (R00014, EC 1.2.4.1). Catalysed by pyruvate dehydrogenase E1 component: BM528_13830.
(2) 2-(alpha-Hydroxyethyl)thiamine diphosphate + Enzyme N6-(lipoyl)lysine <=> [Dihydrolipoyllysine-residue acetyltransferase] S-acetyldihydrolipoyllysine + Thiamin diphosphate (R03270, EC 1.2.4.1). Catalysed by pyruvate dehydrogenase E1 component: BM528_13830.
(3) [Dihydrolipoyllysine-residue acetyltransferase] S-acetyldihydrolipoyllysine <=> Acetyl-CoA + Enzyme N6-(dihydrolipoyl)lysine. Acetyl-CoA + Enzyme N6-(dihydrolipoyl)lysine <=> CoA + [Dihydrolipoyllysine-residue acetyltransferase] S-acetyldihydrolipoyllysine (R02569, EC 2.3.1.12). Catalysed by pyruvate dehydrogenase E2 component (dihydrolipoyllysine-residue acetyltransferase): BM528_13825.
* Alternative to steps 1-3: Pyruvate => Acetyl-CoA. Pyruvate + CoA + NAD+ <=> Acetyl-CoA + CO2 + NADH + H+ (R00209, EC 1.2.1.104). Catalysed by pyruvate dehydrogenase E1 component: BM528_13830; dihydrolipoyl dehydrogenase: BM528_13820; pyruvate dehydrogenase E2 component (dihydrolipoyllysine-residue acetyltransferase): BM528_13825.
(4) Enzyme N6-(dihydrolipoyl)lysine <=> Enzyme N6-(lipoyl)lysine. Reaction R07618 (BM528_13820), as in step 6 of reaction sequence 1.

[Further reactions]
* Oxaloacetate => Phosphoenolpyruvate. ATP + Oxaloacetate <=> ADP + Phosphoenolpyruvate + CO2 (R00341, EC 4.1.1.49). Catalysed by phosphoenolpyruvate carboxykinase (ATP): BM528_17375.

Name of this pathway: Citrate cycle (TCA cycle) - Alteromonas sp. RW2A1
KEGG pathway altr00020
Class: Metabolism > Carbohydrate metabolism

[Modules complete in this genome]
* Citrate cycle, first carbon oxidation, oxaloacetate => 2-oxoglutarate (M00010)
* Citrate cycle, second carbon oxidation, 2-oxoglutarate => oxaloacetate (M00011)
* Gluconeogenesis, oxaloacetate => fructose-6P (M00003)
* Citrate cycle (TCA cycle, Krebs cycle) (M00009)
* Pyruvate oxidation, pyruvate => acetyl-CoA (M00307)
* Methylcitrate cycle (M00982)
